A KEGG organism pathway
Organism: Klebsiella pneumoniae CG43 (Prokaryotes > Bacteria > Enterobacteria > Klebsiella)
Projected from a reference pathway through KEGG orthologs, so not all of it need apply to this organism.

Reactions
L-Leucine <=> 4-Methyl-2-oxopentanoate. L-Leucine + 2-Oxoglutarate <=> 4-Methyl-2-oxopentanoate + L-Glutamate (R01090, EC 2.6.1.42). Catalysed by branched-chain amino acid aminotransferase: D364_21750.
Enzyme N6-(dihydrolipoyl)lysine => Enzyme N6-(lipoyl)lysine. Enzyme N6-(dihydrolipoyl)lysine + NAD+ <=> Enzyme N6-(lipoyl)lysine + NADH + H+ (R07618, EC 1.8.1.4). Catalysed by dihydrolipoyl dehydrogenase: D364_00560, D364_01315.
2-Methylbut-2-enoyl-CoA => (2S,3S)-3-Hydroxy-2-methylbutanoyl-CoA. (2S,3S)-3-Hydroxy-2-methylbutanoyl-CoA <=> 2-Methylbut-2-enoyl-CoA + H2O (R04204, EC 4.2.1.17). Catalysed by enoyl-CoA hydratase: D364_07220; 3-hydroxyacyl-CoA dehydrogenase / enoyl-CoA hydratase / 3-hydroxybutyryl-CoA epimerase: fadJ (D364_13870); 3-hydroxyacyl-CoA dehydrogenase / enoyl-CoA hydratase / 3-hydroxybutyryl-CoA epimerase / enoyl-CoA isomerase: fadB (D364_22110).
(2S,3S)-3-Hydroxy-2-methylbutanoyl-CoA <=> 2-Methylacetoacetyl-CoA. (2S,3S)-3-Hydroxy-2-methylbutanoyl-CoA + NAD+ <=> 2-Methylacetoacetyl-CoA + NADH + H+ (R04203, EC 1.1.1.35). Catalysed by 3-hydroxyacyl-CoA dehydrogenase / enoyl-CoA hydratase / 3-hydroxybutyryl-CoA epimerase: fadJ; 3-hydroxyacyl-CoA dehydrogenase / enoyl-CoA hydratase / 3-hydroxybutyryl-CoA epimerase / enoyl-CoA isomerase: fadB.
2-Methylacetoacetyl-CoA => Propanoyl-CoA + Acetyl-CoA. Propanoyl-CoA + Acetyl-CoA <=> CoA + 2-Methylacetoacetyl-CoA (R00927, EC 2.3.1.16). Catalysed by acetyl-CoA acyltransferase: fadI (D364_13875), fadA (D364_22105).
Acetyl-CoA <=> Acetoacetyl-CoA. 2 Acetyl-CoA <=> CoA + Acetoacetyl-CoA (R00238, EC 2.3.1.16, 2.3.1.9). Catalysed by acetyl-CoA C-acetyltransferase: D364_08675, D364_10550, D364_16595; acetyl-CoA acyltransferase: fadI, fadA.
2-Methylprop-2-enoyl-CoA => (S)-3-Hydroxyisobutyryl-CoA. 2-Methylprop-2-enoyl-CoA + H2O <=> (S)-3-Hydroxyisobutyryl-CoA (R04224, EC 4.2.1.17). Catalysed by enoyl-CoA hydratase: D364_07220; 3-hydroxyacyl-CoA dehydrogenase / enoyl-CoA hydratase / 3-hydroxybutyryl-CoA epimerase: fadJ; 3-hydroxyacyl-CoA dehydrogenase / enoyl-CoA hydratase / 3-hydroxybutyryl-CoA epimerase / enoyl-CoA isomerase: fadB.
(S)-3-Hydroxyisobutyrate <=> (S)-Methylmalonate semialdehyde. (S)-3-Hydroxyisobutyrate + NAD+ <=> (S)-Methylmalonate semialdehyde + NADH + H+ (R05066, EC 1.1.1.31). Catalysed by 3-hydroxyisobutyrate dehydrogenase: D364_08645.
3-Methylcrotonyl-CoA <=> 3-Hydroxyisovaleryl-CoA. 3-Hydroxyisovaleryl-CoA <=> 3-Methylcrotonyl-CoA + H2O (R04137, EC 4.2.1.17). Catalysed by enoyl-CoA hydratase: D364_07220; 3-hydroxyacyl-CoA dehydrogenase / enoyl-CoA hydratase / 3-hydroxybutyryl-CoA epimerase: fadJ; 3-hydroxyacyl-CoA dehydrogenase / enoyl-CoA hydratase / 3-hydroxybutyryl-CoA epimerase / enoyl-CoA isomerase: fadB.
Acetoacetate <=> Acetoacetyl-CoA. Succinyl-CoA + Acetoacetate <=> Succinate + Acetoacetyl-CoA (R00410, EC 2.8.3.5). Catalysed by 3-oxoacid CoA-transferase subunit A: D364_10540; 3-oxoacid CoA-transferase subunit B: D364_10545.
L-Valine <=> 3-Methyl-2-oxobutanoic acid. L-Valine + 2-Oxoglutarate <=> 3-Methyl-2-oxobutanoic acid + L-Glutamate (R01214, EC 2.6.1.42). Catalysed by branched-chain amino acid aminotransferase: D364_21750.
2-Methyl-3-oxopropanoate => Propanoyl-CoA. 2-Methyl-3-oxopropanoate + CoA + NAD+ <=> Propanoyl-CoA + CO2 + NADH + H+ (R00922, EC 1.2.1.27). Catalysed by malonate-semialdehyde dehydrogenase (acetylating) / methylmalonate-semialdehyde dehydrogenase: D364_23780.
L-Isoleucine <=> (S)-3-Methyl-2-oxopentanoic acid. L-Isoleucine + 2-Oxoglutarate <=> (S)-3-Methyl-2-oxopentanoic acid + L-Glutamate (R02199, EC 2.6.1.42). Catalysed by branched-chain amino acid aminotransferase: D364_21750.
L-3-Aminoisobutanoate <=> (S)-Methylmalonate semialdehyde. L-3-Aminoisobutanoate + 2-Oxoglutarate <=> (S)-Methylmalonate semialdehyde + L-Glutamate (R04188, EC 2.6.1.22). Catalysed by 4-aminobutyrate aminotransferase / (S)-3-amino-2-methylpropionate transaminase / 5-aminovalerate transaminase: D364_01245.

Name of this pathway: Valine, leucine and isoleucine degradation - Klebsiella pneumoniae CG43
KEGG pathway kpi00280
Class: Metabolism > Amino acid metabolism
